One subsystem of EMBL GEMs Tyzzerella nexilis DSM 1787, a genome-scale metabolic model of Tyzzerella nexilis DSM 1787: 27 reactions and 20 genes.
The model file names no subsystems; reactions are grouped by the subsystem or pathway that their identifiers have in BiGG, VMH, KEGG or MetaCyc, so a group may be only a fragment of its pathway.

1. Acetylornithine deacetylase, EC 3.5.1.16
   N2-Acetyl-L-ornithine + H2O => Acetate + Ornithine  (cytosol)

2. Ornithine carbamoyltransferase, EC 2.1.3.3
   Carbamoyl phosphate + Ornithine <=> L-Citrulline + H+ + Phosphate  (cytosol)
   Genes: argF

3. Argininosuccinate synthase, EC 6.3.4.5
   L-Aspartate + ATP + L-Citrulline => AMP + N(omega)-(L-Arginino)succinate + H+ + Diphosphate  (cytosol)
   Genes: AC6I4R_RS11350 or mnmA

4. Argininosuccinate lyase, EC 4.3.2.1
   N(omega)-(L-Arginino)succinate <=> L-Arginine + Fumarate  (cytosol)
   Genes: argH

5. Arginine decarboxylase, EC 4.1.1.19
   L-Arginine + H+ => Agmatine + CO2  (cytosol)
   Genes: AC6I4R_RS16985

6. Agmatinase, EC 3.5.3.11
   Agmatine + H2O => Putrescine + Urea  (cytosol)
   Genes: speB

7. Putrescine Transaminase, EC 2.6.1.82
   2-Oxoglutarate + Putrescine => 4-Aminobutanal + L-Glutamate  (cytosol)

8. Aminobutyraldehyde dehydrogenase, EC 1.2.1.3
   4-Aminobutanal + H2O + Nicotinamide adenine dinucleotide => 4-Aminobutanoate + 2 H+ + Nicotinamide adenine dinucleotide - reduced  (cytosol)
   Genes: AC6I4R_RS04350

9. 4-aminobutyrate transaminase, EC 2.6.1.19
   4-Aminobutanoate + 2-Oxoglutarate => L-Glutamate + Succinic semialdehyde  (cytosol)

10. N-acetylglutamate synthase, EC 2.3.1.1
   Acetyl-CoA + L-Glutamate => N-Acetyl-L-glutamate + Coenzyme A + H+  (cytosol)
   Genes: argJ

11. Acetylglutamate kinase, EC 2.7.2.8
   N-Acetyl-L-glutamate + ATP => N-Acetyl-L-glutamyl 5-phosphate + ADP  (cytosol)
   Genes: argB

12. N-acetyl-g-glutamyl-phosphate reductase, EC 1.2.1.38
   N-Acetyl-L-glutamate 5-semialdehyde + Nicotinamide adenine dinucleotide phosphate + Phosphate <=> N-Acetyl-L-glutamyl 5-phosphate + H+ + Nicotinamide adenine dinucleotide phosphate - reduced  (cytosol)
   Genes: argC

13. Acetylornithine transaminase, EC 2.6.1.11
   N2-Acetyl-L-ornithine + 2-Oxoglutarate <=> N-Acetyl-L-glutamate 5-semialdehyde + L-Glutamate  (cytosol)
   Genes: WP_022249920.1

14. Glutamate 5-kinase, EC 2.7.2.11
   ATP + L-Glutamate => ADP + L-Glutamate 5-phosphate  (cytosol)
   Genes: proB

15. Glutamate-5-semialdehyde dehydrogenase, EC 1.2.1.41
   L-Glutamate 5-phosphate + H+ + Nicotinamide adenine dinucleotide phosphate - reduced => L-Glutamate 5-semialdehyde + Nicotinamide adenine dinucleotide phosphate + Phosphate  (cytosol)
   Genes: AC6I4R_RS11340

16. L-glutamate 5-semialdehyde dehydratase (spontaneous)
   L-Glutamate 5-semialdehyde => 1-Pyrroline-5-carboxylate + H+ + H2O  (cytosol)
   Genes: none (spontaneous)

17. Pyrroline-5-carboxylate reductase, EC 1.5.1.2
   1-Pyrroline-5-carboxylate + 2 H+ + Nicotinamide adenine dinucleotide phosphate - reduced => Nicotinamide adenine dinucleotide phosphate + L-Proline  (cytosol)
   Genes: proC

18. Pyrroline-5-carboxylate reductase(nadh), EC 1.5.99.8
   1-Pyrroline-5-carboxylate + 2 H+ + Nicotinamide adenine dinucleotide - reduced => Nicotinamide adenine dinucleotide + L-Proline  (cytosol)
   Genes: proC

19. Succinate-semialdehyde dehydrogenase (NAD), EC 1.2.1.24
   H2O + Nicotinamide adenine dinucleotide + Succinic semialdehyde => 2 H+ + Nicotinamide adenine dinucleotide - reduced + Succinate  (cytosol)
   Genes: WP_004612598.1

20. Succinate-semialdehyde dehydrogenase (NADP), EC 1.2.1.79
   H2O + Nicotinamide adenine dinucleotide phosphate + Succinic semialdehyde => 2 H+ + Nicotinamide adenine dinucleotide phosphate - reduced + Succinate  (cytosol)
   Genes: WP_004612598.1

21. Spermidine synthase, EC 2.5.1.16
   S-Adenosylmethioninamine + Putrescine => 5-Methylthioadenosine + H+ + Spermidine  (cytosol)
   Genes: speE

22. Methylthioadenosine nucleosidase, EC 3.2.2.9
   5-Methylthioadenosine + H2O => 5-Methylthio-D-ribose + Adenine  (cytosol)
   Genes: AC6I4R_RS16960

23. Ornithine cyclodeaminase, EC 4.3.1.12
   Ornithine => Ammonium + L-Proline  (cytosol)
   Genes: AC6I4R_RS11230

24. Ornithine Decarboxylase, EC 4.1.1.17
   H+ + Ornithine => CO2 + Putrescine  (cytosol)
   Genes: AC6I4R_RS16985

25. Ornithine transaminase, EC 2.6.1.13
   2-Oxoglutarate + Ornithine => L-Glutamate + L-Glutamate 5-semialdehyde  (cytosol)
   Genes: WP_022249920.1

26. Adenosylmethionine decarboxylase, EC 4.1.1.50
   S-Adenosyl-L-methionine + H+ => S-Adenosylmethioninamine + CO2  (cytosol)

27. Carbamoyl-phosphate synthase (glutamine-hydrolysing), EC 6.3.5.5
   2 ATP + L-Glutamine + H2O + Bicarbonate => 2 ADP + Carbamoyl phosphate + L-Glutamate + 2 H+ + Phosphate  (cytosol)
   Genes: carB and carA

Genes: AC6I4R_RS04350, argB, argJ, WP_022249920.1, speB, argC, AC6I4R_RS16985, argH, AC6I4R_RS11350, mnmA, carB, carA, AC6I4R_RS11340, proB, AC6I4R_RS16960, argF, AC6I4R_RS11230, proC, speE, WP_004612598.1

Subsystem: Arginine and proline metabolism